Core_model_1_0_0_alpha (Subasree514/Flux_Simulations): valinedegradationI
Organism: an organism or community that the file does not name
4 reactions.

1. MEPROPCOA-FAD-RXN:2-methylacyl-CoA dehydrogenase (MEPROPCOA_FAD_RXN_m), EC 1.3.99.12
   ISOBUTYRYL-COA [mitochondrion] + UBIQUINONE [mitochondrion innermembrane interacting with cristal space] → UBIQUINOL [mitochondrion innermembrane interacting with cristal space] + METHACRYL-COA [mitochondrion]

2. METHYLACYLYLCOA-HYDROXY-RXN:Enoyl-CoA hydratase (METHYLACYLYLCOA_HYDROXY_RXN_m), EC 4.2.1.17
   METHACRYL-COA + H2O → (S)-3-hydroxy-isobutanoyl-CoA  (mitochondrion)

3. 3-HYDROXYISOBUTYRYL-COA-HYDROLASE-RXN:NIL (3_HYDROXYISOBUTYRYL_COA_HYDROLASE_RXN_m), EC 3.1.2.4
   (S)-3-hydroxy-isobutanoyl-CoA + H2O → H+ + (S)-3-hydroxy-isobutanoate + CO-A  (mitochondrion)

4. 3-HYDROXYISOBUTYRATE-DEHYDROGENASE-RXN:NIL (3_HYDROXYISOBUTYRATE_DEHYDROGENASE_RXN_m), EC 1.1.1.31
   (S)-3-hydroxy-isobutanoate + NAD → H+ + CH3-MALONATE-S-ALD + NADH  (mitochondrion)